One subsystem of Model Exported from COBRA Toolbox (emilpaulitz/PCM), a genome-scale metabolic model of Arabidopsis thaliana: 3 reactions and 9 genes.

- Adenosine 5-triphosphate + GMP <=> Adenosine 5-diphosphate + Guanosine diphosphate + 2 H+, proton in the chloroplast. ATP:GMP phosphotransferase (EC 2.7.4.8), encoded by AT3G06200 [At3g06200]. Rhea 20780, 20781; KEGG R00332; MetaNetX MNXR188119. Imported from aragem model, gpr from Uniprot
- H2O, water + NAD+ + H+, proton + Inosine 5-Monophosphate <=> NADH + Xanthosine 5'-phosphate in the chloroplast. IMP:NAD+ oxidoreductase (EC 1.1.1.205), encoded by GRMZM2G035042_T01.CDS. Rhea 11708, 11709; KEGG R01130; MetaNetX MNXR188253. Evidence and GPR from Uniprot or BRENDA
- H2O, water + Adenosine 5-triphosphate + Glutamine + Xanthosine 5'-phosphate => Diphosphate, Pyrophosphate + Adenosine 5-monophosphate + Glutamate + 2 H+, proton + GMP in the chloroplast. xanthosine-5'-phosphate:L-glutamine amido-ligase (AMP-forming) (EC 6.3.5.2), encoded by GRMZM2G029573_T02.CDS or GRMZM2G029573_T03.CDS or GRMZM2G029573_T04.CDS or GRMZM2G147450_T03.CDS or GRMZM2G147450_T01.CDS or GRMZM2G147450_T02.CDS or GRMZM2G029573_T01.CDS. Rhea 11680, 11681; KEGG R01231; MetaNetX MNXR188149. Evidence and GPR from Uniprot or BRENDA

Subsystem: MetaCyc:guanosine ribonucleotides de novo biosynthesis